Polyketide sugar unit biosynthesis in Xanthomonas oryzae pv. oryzae (strain MAFF 311018)
Subsystem of Path2Models BMID000000141313, a genome-scale metabolic model of Xanthomonas oryzae pv. oryzae (strain MAFF 311018). It holds 4 reactions and 8 genes.
The model assigns no subsystems; reactions are grouped by the KEGG pathway of their KEGG reaction, so a group may be only a fragment of its pathway. Arrows are two-way because the pipeline did not curate directions.

reaction | equation | compartment | EC | gene rule | PMID
dTDP-6-deoxy-L-talose:NADP+ 4-oxidoreductase | H(+) + dTDP-4-dehydro-6-deoxy-L-mannose(2-) + NADPH <-> NADP(+) + dTDP-6-deoxy-beta-L-mannose | intracellular | 1.1.1.133, 1.1.1.134 | XOO_0723 or MetaCyc_GIX9_736_MONOMER | -
dTDP-4-dehydro-6-deoxy-D-glucose 3,5-epimerase | dTDP-4-dehydro-6-deoxy-L-mannose(2-) <-> dTDP-4-dehydro-6-deoxy-alpha-D-glucose | intracellular | 5.1.3.13 | XOO_0722 or MetaCyc_GIX9_735_MONOMER | -
dTDPglucose 4,6-hydro-lyase | H2O + dTDP-4-dehydro-6-deoxy-alpha-D-glucose <-> dTDP-alpha-D-glucose | intracellular | 4.2.1.46 | XOO_0720 or MetaCyc_GIX9_733_MONOMER | -
dTTP:alpha-D-glucose-1-phosphate thymidylyltransferase | H(+) + diphosphate(3-) + dTDP-alpha-D-glucose <-> H(+) + dTTP(3-) + alpha-D-glucose 1-phosphate(2-) | intracellular | 2.7.7.24, 2.7.7.33 | XOO_0721 or MetaCyc_GIX9_734_MONOMER | -